One subsystem of CS_La_W_Cu_mxalafor_bd (mkulyashov/20ZR_CS_GSM_model_mSystems), a genome-scale metabolic model of an organism or community that the file does not name: 24 reactions and 63 genes.
The model file names no subsystems; reactions are grouped by the subsystem or pathway that their identifiers have in BiGG, VMH, KEGG or MetaCyc, so a group may be only a fragment of its pathway.

1. ch4 transport from e to p
   methane [extracellular space] → methane [periplasm]

2. particulate methane monooxygenase
   methane [periplasm] + oxygen [periplasm] + a reduced electron acceptor [periplasm] + 2 H+ [cytosol] → methanol [periplasm] + H2O [periplasm] + an oxidized electron acceptor [periplasm]
   Genes: MEALZ_0514 and MEALZ_0515 and MEALZ_0516

3. methanol dehydrogenase (xoxF)
   Lanthanum+3 [periplasm] + methanol [periplasm] + cytochrome cL [periplasm] → Lanthanum+3 [cytosol] + formaldehyde [periplasm] + 2 H+ [cytosol] + Reduced cytochrome cL [periplasm]
   Genes: MEALZ_3497

4. fald transport from p to c
   formaldehyde [periplasm] → formaldehyde [cytosol]

5. methanol dehydrogenase (xoxF)
   cytochrome cL [periplasm] + formaldehyde [periplasm] → 2 H+ [cytosol] + Reduced cytochrome cL [periplasm] + for [periplasm]
   Genes: MEALZ_3497

6. for transport from p to c
   for [periplasm] → formate [cytosol]

7. Tungsten dependent formate dehydrogenase
   NAD+ [cytosol] + formate [cytosol] + Tungstate [periplasm] → NADH [cytosol] + CO2 [cytosol] + Tungstate [cytosol]
   Genes: (MEALZ_0215 and MEALZ_0216 and MEALZ_0217) or (MEALZ_1882 and MEALZ_1883)

8. Tungstate transport via diffusion (periplasm to cell)
   Tungstate [cytosol] → Tungstate [periplasm]

9. Lanthanum transport via diffusion (periplasm to cell)
   Lanthanum+3 [cytosol] → Lanthanum+3 [periplasm]

10. o2 transport from e to p
   oxygen [extracellular space] → oxygen [periplasm]

11. h2o transport from p to e
   H2O [periplasm] → H2O [extracellular space]

12. o2 transport from e to c
   oxygen [extracellular space] → oxygen [cytosol]

13. cytochrome-c oxidase
   0.5 oxygen [cytosol] + 2 H+ [cytosol] + Reduced cytochrome oxidase [periplasm] → H2O [cytosol] + cytochrome oxidase [periplasm]
   Genes: (MEALZ_1292 and MEALZ_1293 and MEALZ_1294 and MEALZ_1295) or (MEALZ_2312 and MEALZ_2315 and MEALZ_2316) or (MEALZ_1168 and MEALZ_1169 and MEALZ_1170 and MEALZ_1171 and MEALZ_1172 and MEALZ_1173)

14. nadh-ubiquinone reductase
   H+ [cytosol] + ubiquinone [periplasm] + NADH [cytosol] → ubiquinol [periplasm] + 0.4 proton motive force entity [periplasm] + NAD+ [cytosol]
   Genes: MEALZ_0375 or MEALZ_1287 or (MEALZ_1306 and MEALZ_3726) or (MEALZ_2228 and MEALZ_2234)

15. proton motive force
   proton motive force entity [periplasm] + 3 ADP [cytosol] + 3 phosphate [cytosol] → H2O [cytosol] + 3 ATP [cytosol]
   Genes: (MEALZ_0328 and MEALZ_0329 and MEALZ_0330 and MEALZ_0331 and MEALZ_0332 and MEALZ_0335 and MEALZ_0336) or MEALZ_0910 or (MEALZ_1651 and MEALZ_1652 and MEALZ_1653 and MEALZ_1654 and MEALZ_1655 and MEALZ_1657) or (MEALZ_3735 and MEALZ_3737 and MEALZ_3739 and MEALZ_3740 and MEALZ_3742 and MEALZ_3743)

16. aldehyde dehydrogenase
   H2O [periplasm] + acetaldehyde [cytosol] + NAD+ [cytosol] → 2 H+ [cytosol] + NADH [cytosol] + acetate [cytosol]
   Genes: MEALZ_1576

17. phosphate abc transporter
   H2O [cytosol] + ATP [cytosol] + phosphate [extracellular space] → H+ [cytosol] + ADP [cytosol] + 2 phosphate [cytosol]
   Genes: MEALZ_1341 or MEALZ_1864

18. sulfate transport via abc system, EC 3.6.3.25
   H2O [cytosol] + ATP [cytosol] + sulfate [extracellular space] → H+ [cytosol] + ADP [cytosol] + phosphate [cytosol] + sulfate [cytosol]
   Genes: (MEALZ_0251 and MEALZ_0252 and MEALZ_0253) or (MEALZ_1966 and MEALZ_1967 and MEALZ_1968) or MEALZ_1329 or MEALZ_3256

19. fe2 transport from e to c
   H2O [cytosol] + ATP [cytosol] + Fe2+ [extracellular space] → H+ [cytosol] + ADP [cytosol] + phosphate [cytosol] + Fe2+ [cytosol]
   Genes: MEALZ_2422

20. mg2 transport from e to c
   H2O [cytosol] + ATP [cytosol] + Mg2+ [extracellular space] → H+ [cytosol] + ADP [cytosol] + phosphate [cytosol] + Mg2+ [cytosol]
   Genes: MEALZ_2422

21. cu2 transport from e to c
   H2O [cytosol] + ATP [cytosol] + copper [extracellular space] → H+ [cytosol] + ADP [cytosol] + phosphate [cytosol] + copper [cytosol]
   Genes: MEALZ_3945

22. no3 transport from e to c
   H2O [cytosol] + ATP [cytosol] + nitrate [extracellular space] → H+ [cytosol] + ADP [cytosol] + phosphate [cytosol] + nitrate [cytosol]
   Genes: MEALZ_1135 or MEALZ_2284

23. Tungstate transport via ABC system (exchange to periplasm)
   ATP [cytosol] + H2O [cytosol] + Tungstate [extracellular space] → Tungstate [periplasm] + ADP [cytosol] + H+ [cytosol] + phosphate [cytosol]

24. Lanthanum transport via ABC system (exchange to periplasm)
   ATP [cytosol] + H2O [cytosol] + Lanthanum+3 [extracellular space] → Lanthanum+3 [periplasm] + ADP [cytosol] + H+ [cytosol] + phosphate [cytosol]

Subsystem: Transport